Lactobacillus plantarum strain SF15C (Tjmoutinho/Lactobacillus): Lysine degradation
Organism: Lactiplantibacillus plantarum
3 reactions and 2 genes.
The model file names no subsystems; reactions are grouped by the subsystem or pathway that their identifiers have in BiGG, VMH, KEGG or MetaCyc, so a group may be only a fragment of its pathway.

1. L-3-Aminobutyryl-CoA ammonia-lyase (rxn02170_c), EC 4.3.1.14
   L-3-Aminobutyryl-CoA <=> NH3 + H+ + Crotonyl-CoA  (cytosol)
   Genes: 1590_._595_._peg_._2102

2. 6-Amino-2-oxohexanoate cyclation (rxn02916_c)
   2-Oxo-6-aminocaproate => H2O + H+ + delta1-Piperideine-2-carboxylate  (cytosol)

3. N2-(D-1-carboxylethyl)-L-lysine:NADP+ oxidoreductase (L-lysine-forming) (rxn00314_c), EC 1.5.1.16
   H2O + NADP + Lysopine <=> NADPH + Pyruvate + L-Lysine + H+  (cytosol)
   Genes: 1590_._595_._peg_._1747

Genes: 1590_._595_._peg_._2102, 1590_._595_._peg_._1747